Methylglyoxal Metabolism in an organism or community that the file does not name
Subsystem of 1357 (emmaatlls/git_repository_emma), a genome-scale metabolic model of an organism or community that the file does not name. It holds 7 reactions and 13 genes.
The model file names no subsystems; reactions are grouped by the subsystem or pathway that their identifiers have in BiGG, VMH, KEGG or MetaCyc, so a group may be only a fragment of its pathway.

- Aminoacetone + H2O + O2 -> Hydrogen peroxide + Methylglyoxal + Ammonium in the cytosol. Aminoacetone:oxygen oxidoreductase(deaminating)(flavin-containing) (EC 1.4.3.21, 1.4.3.4, 1.4.3.6), no gene assigned.
- H+ + Methylglyoxal + NADPH -> Acetol cytosol + NADP+ in the cytosol. Aldose reductase (methylglyoxal) (EC 1.1.1.-), encoded by DGOLGJ_01617 or DGOLGJ_01713 or DGOLGJ_01916 or DGOLGJ_01953 or DGOLGJ_01997 or DGOLGJ_02183 or DGOLGJ_02444 or DGOLGJ_03576.
- H2O + Methylglyoxal -> H+ + D-Lactate in the cytosol. Glyoxalase III (EC 4.2.1.130), encoded by DGOLGJ_05134.
- Reduced glutathione + Methylglyoxal -> (R)-S-Lactoylglutathione in the cytosol. Lactoylglutathione lyase (EC 4.4.1.5), encoded by DGOLGJ_04844.
- H2O + (R)-S-Lactoylglutathione -> Reduced glutathione + H+ + D-Lactate in the cytosol. Hydroxyacylglutathione hydrolase (EC 3.1.2.6), encoded by DGOLGJ_00548 or DGOLGJ_01528.
- H+ + D-Lactaldehyde + NADH <-> (R)-Propane-1,2-diol + NAD+ in the cytosol. Lacaldehyde reductase (R-propane-1,2-diol forming) (EC 1.1.1.77), encoded by DGOLGJ_00977.
- Dihydroxyacetone phosphate -> Methylglyoxal + Phosphate in the cytosol. Methylglyoxal synthase (EC 4.2.3.3), spontaneous (no gene).

Genes: DGOLGJ_01617, DGOLGJ_01713, DGOLGJ_01916, DGOLGJ_01953, DGOLGJ_01997, DGOLGJ_02183, DGOLGJ_02444, DGOLGJ_03576, DGOLGJ_00548, DGOLGJ_01528, DGOLGJ_05134, DGOLGJ_00977, DGOLGJ_04844